# Phosphatidylcholine Biosynthesis PC(24:1(15Z)/22:0) (SMP0166819)

Organism: Rattus norvegicus
Category: Metabolite Pathway / Metabolic

## Summary
Phosphatidylcholines (PC) are a class of phospholipids that incorporate a phosphocholine headgroup into a diacylglycerol backbone. They are the most abundant phospholipid in eukaryotic cell membranes and has both structural and signalling roles. In eukaryotes, there exist two phosphatidylcholine biosynthesis pathways: the Kennedy pathway and the methylation pathway. The Kennedy pathway begins with the direct phosphorylation of free choline into phosphocholine followed by conversion into CDP-choline and subsequently phosphatidylcholine. It is the major synthesis route in animals. The methylation pathway involves the 3 successive methylations of phosphatidylethanolamine to form phosphatidylcholine. The first reaction of the Kennedy pathway involves the cytosol-localized enzyme choline/ethanolamine kinase catalyzing the conversion of choline into phosphocholine. Second, choline-phosphate cytidylyltransferase, localized to the endoplasmic reticulum membrane, catalyzes the conversion of phosphocholine to CDP-choline. Last, choline/ethanolaminephosphotransferase catalyzes phosphatidylcholine biosynthesis from CDP-choline. It requires either magnesium or manganese ions as cofactors. A parallel Kennedy pathway forms phosphatidylethanolamine from ethanolamine - the only difference being a different enzyme, ethanolamine-phosphate cytidylyltransferase, catalyzing the second step. Phosphatidylethanolamine is also synthesized from phosphatidylserine in the mitochondrial membrane by phosphatidylserine decarboxylase. Phosphatidylethanolamine funnels into the methylation pathway in which phosphatidylethanolamine N-methyltransferase (PEMT) then catalyzes three sequential N-methylation steps to convert phosphatidylethanolamine to phosphatidylcholine. PEMT uses S-adenosyl-L-methionine as a methyl donor.

## Reactions among these elements
1. Ethanolamine + Adenosine triphosphate => O-Phosphoethanolamine + Adenosine diphosphate + Hydrogen Ion; catalysed by Choline/ethanolamine kinase (Chka)
2. Cytidine triphosphate + O-Phosphoethanolamine => Pyrophosphate + CDP-ethanolamine; catalysed by Ethanolamine-phosphate cytidylyltransferase (Pcyt2)
3. CDP-ethanolamine + DG(24:1(15Z)/22:0/0:0) => Cytidine monophosphate + PE(24:1(15Z)/22:0); catalysed by Choline/ethanolaminephosphotransferase
4. S-Adenosylmethionine + PE(24:1(15Z)/22:0) => S-Adenosylhomocysteine + PE-NMe(24:1(15Z)/22:0); catalysed by Phosphatidylethanolamine N-methyltransferase
5. PE-NMe(24:1(15Z)/22:0) + S-Adenosylmethionine => PE-NMe2(24:1(15Z)/22:0) + S-Adenosylhomocysteine; catalysed by Phosphatidylethanolamine N-methyltransferase
6. S-Adenosylmethionine + PE-NMe2(24:1(15Z)/22:0) => S-Adenosylhomocysteine + PC(24:1(15Z)/22:0); catalysed by Phosphatidylethanolamine N-methyltransferase
7. Choline + Adenosine triphosphate => Phosphorylcholine + Adenosine diphosphate; catalysed by Choline/ethanolamine kinase (Chka)
8. Phosphorylcholine + Cytidine triphosphate + Hydrogen Ion => CDP-Choline + Pyrophosphate; catalysed by Choline-phosphate cytidylyltransferase (Pcyt1a)
9. CDP-Choline + DG(24:1(15Z)/22:0/0:0) => Cytidine monophosphate + Hydrogen Ion + PC(24:1(15Z)/22:0); catalysed by Choline/ethanolaminephosphotransferase
10. Phosphorylcholine => CDP-Choline; catalysed by Choline-phosphate cytidylyltransferase A (Pcyt2)
11. PS(24:1(15Z)/22:0) => PE(24:1(15Z)/22:0) + Carbon dioxide; catalysed by Phosphatidylserine decarboxylase

## Proteins
Ethanolamine-phosphate cytidylyltransferase (Pcyt2, Q6AZ30); Ethanolamine-phosphate cytidylyltransferase (Pcyt2, O88637); Phosphatidylethanolamine N-methyltransferase (Pemt, Q08388); Phosphatidylethanolamine N-methyltransferase (Pemt, Q5BK89); Choline-phosphate cytidylyltransferase; Choline/ethanolamine kinase; Choline/EthanolaminePhosphoTransferase

## Genes in the diagram
Pcyt1b, Etnk2, Selenoi, Pisd

## Metabolites
Adenosine diphosphate; Adenosine triphosphate; Carbon dioxide; CDP-Choline; CDP-ethanolamine; Choline; Cytidine monophosphate; Cytidine triphosphate; DG(24:1(15Z)/22:0/0:0); Ethanolamine; Hydrogen Ion; O-Phosphoethanolamine; PC(24:1(15Z)/22:0); PE(24:1(15Z)/22:0); PE-NMe(24:1(15Z)/22:0); PE-NMe2(24:1(15Z)/22:0); Phosphorylcholine; PS(24:1(15Z)/22:0); Pyrophosphate; S-Adenosylhomocysteine; S-Adenosylmethionine

## References
PMID 10493918, PMID 15489334, PMID 22673903, PMID 15057822, PMID 15632090